One subsystem of Model Exported from COBRA Toolbox (emilpaulitz/PCM), a genome-scale metabolic model of an organism or community that the file does not name: 5926 reactions and 125 genes (part 175 of 223).

reaction | equation | compartment | EC | gene rule | PMID
photosystem II | 2 H2O, water [chloroplast] + 4 H+, proton [chloroplast] + 4 Photon [chloroplast] + 2 Plastoquinone-9 [chloroplast] + 0.00847227 prot_G00024 [chloroplast] + 0.00585607 prot_G00137 [chloroplast] + 0.00852701 prot_G00232 [chloroplast] + 0.0043989 prot_G00284 [chloroplast] + 0.00411388 prot_G00503 [chloroplast] + 0.00354605 prot_G00579 [chloroplast] + 0.0105973 prot_G00800 [chloroplast] + 0.00334461 prot_G00816 [chloroplast] + 0.00747528 prot_G01199 [chloroplast] + 0.0106965 prot_G01588 [chloroplast] + 0.0170967 prot_G01601 [chloroplast] + 0.0266649 prot_G01698 [chloroplast] + 0.0033811 prot_G01740 [chloroplast] + 0.0144323 prot_P56761 [chloroplast] + 0.00342562 prot_P56779 [chloroplast] + 0.00150243 prot_P56781 [chloroplast] + 0.0025454 prot_P56782 [chloroplast] + 0.00239724 prot_P56790 [chloroplast] + 0.00163125 prot_P60129 [chloroplast] + 0.00139477 prot_P61839 [chloroplast] + 0.00161446 prot_P62095 [chloroplast] + 0.00152104 prot_P62100 [chloroplast] + 0.00138054 prot_P62109 [chloroplast] + 0.00172321 prot_P62113 [chloroplast] => O2, oxygen [chloroplast] + 4 H+, proton [thylakoidLumen] + 2 Plastoquinol-9 [chloroplast] | several | 1.10.3.9 | ATTanz_1_CG10360 and ATTanz_1_CG10540 and ATTanz_1_CG11030 and ATTanz_1_CG11160 and ATTanz_1_1G15490 and ATTanz_1_1G42390 and ATTanz_1_1G59910 and ATTanz_1_1G70640 and ATTanz_1_2G14190 and ATTanz_1_2G29960 and ATTanz_1_3G30260 and ATTanz_1_3G46540 and ATTanz_1_4G14150 and AtCg00070 and AtCg00080 and AtCg00220 and AtCg00270 and AtCg00300 and AtCg00550 and AtCg00560 and AtCg00570 and AtCg00580 and AtCg00690 and AtCg00700 | -
photosystem II | 2 H2O, water [chloroplast] + 4 H+, proton [chloroplast] + 4 Photon [chloroplast] + 2 Plastoquinone-9 [chloroplast] + 0.00847227 prot_G00024 [chloroplast] + 0.00585607 prot_G00137 [chloroplast] + 0.00852701 prot_G00232 [chloroplast] + 0.0043989 prot_G00284 [chloroplast] + 0.00411388 prot_G00503 [chloroplast] + 0.00354605 prot_G00579 [chloroplast] + 0.0105973 prot_G00800 [chloroplast] + 0.00334461 prot_G00816 [chloroplast] + 0.00747528 prot_G01199 [chloroplast] + 0.0033811 prot_G01568 [chloroplast] + 0.0106965 prot_G01588 [chloroplast] + 0.0170967 prot_G01673 [chloroplast] + 0.0266649 prot_G01698 [chloroplast] + 0.0144323 prot_P56761 [chloroplast] + 0.00342562 prot_P56779 [chloroplast] + 0.00150243 prot_P56781 [chloroplast] + 0.0025454 prot_P56782 [chloroplast] + 0.00239724 prot_P56790 [chloroplast] + 0.00163125 prot_P60129 [chloroplast] + 0.00139477 prot_P61839 [chloroplast] + 0.00161446 prot_P62095 [chloroplast] + 0.00152104 prot_P62100 [chloroplast] + 0.00138054 prot_P62109 [chloroplast] + 0.00172321 prot_P62113 [chloroplast] => O2, oxygen [chloroplast] + 4 H+, proton [thylakoidLumen] + 2 Plastoquinol-9 [chloroplast] | several | 1.10.3.9 | ATTanz_1_CG10360 and ATTanz_1_CG10540 and ATTanz_1_CG10940 and ATTanz_1_CG11250 and ATTanz_1_1G15490 and ATTanz_1_1G42390 and ATTanz_1_1G59910 and ATTanz_1_1G70640 and ATTanz_1_2G14190 and ATTanz_1_2G29960 and ATTanz_1_3G30260 and ATTanz_1_3G46540 and ATTanz_1_4G14150 and AtCg00070 and AtCg00080 and AtCg00220 and AtCg00270 and AtCg00300 and AtCg00550 and AtCg00560 and AtCg00570 and AtCg00580 and AtCg00690 and AtCg00700 | -
photosystem II | 2 H2O, water [chloroplast] + 4 H+, proton [chloroplast] + 4 Photon [chloroplast] + 2 Plastoquinone-9 [chloroplast] + 0.00847227 prot_G00024 [chloroplast] + 0.00585607 prot_G00137 [chloroplast] + 0.00852701 prot_G00232 [chloroplast] + 0.0043989 prot_G00284 [chloroplast] + 0.00411388 prot_G00503 [chloroplast] + 0.00354605 prot_G00579 [chloroplast] + 0.00334461 prot_G00816 [chloroplast] + 0.00721216 prot_G01079 [chloroplast] + 0.0106338 prot_G01365 [chloroplast] + 0.0118793 prot_G01575 [chloroplast] + 0.0170967 prot_G01673 [chloroplast] + 0.0266649 prot_G01698 [chloroplast] + 0.0033811 prot_G01722 [chloroplast] + 0.0144323 prot_P56761 [chloroplast] + 0.00342562 prot_P56779 [chloroplast] + 0.00150243 prot_P56781 [chloroplast] + 0.0025454 prot_P56782 [chloroplast] + 0.00239724 prot_P56790 [chloroplast] + 0.00163125 prot_P60129 [chloroplast] + 0.00139477 prot_P61839 [chloroplast] + 0.00161446 prot_P62095 [chloroplast] + 0.00152104 prot_P62100 [chloroplast] + 0.00138054 prot_P62109 [chloroplast] + 0.00172321 prot_P62113 [chloroplast] => O2, oxygen [chloroplast] + 4 H+, proton [thylakoidLumen] + 2 Plastoquinol-9 [chloroplast] | several | 1.10.3.9 | ATTanz_1_CG10110 and ATTanz_1_CG10540 and ATTanz_1_CG11250 and ATTanz_1_CG11460 and ATTanz_1_1G15490 and ATTanz_1_1G42390 and ATTanz_1_1G59910 and ATTanz_1_1G70640 and ATTanz_1_2G14190 and ATTanz_1_2G29960 and ATTanz_1_3G30260 and ATTanz_1_4G28350 and ATTanz_1_5G66040 and AtCg00070 and AtCg00080 and AtCg00220 and AtCg00270 and AtCg00300 and AtCg00550 and AtCg00560 and AtCg00570 and AtCg00580 and AtCg00690 and AtCg00700 | -
photosystem II | 2 H2O, water [chloroplast] + 4 H+, proton [chloroplast] + 4 Photon [chloroplast] + 2 Plastoquinone-9 [chloroplast] + 0.00847227 prot_G00024 [chloroplast] + 0.00585607 prot_G00137 [chloroplast] + 0.00852701 prot_G00232 [chloroplast] + 0.0043989 prot_G00284 [chloroplast] + 0.00411388 prot_G00503 [chloroplast] + 0.00354605 prot_G00579 [chloroplast] + 0.0105973 prot_G00800 [chloroplast] + 0.00334461 prot_G00816 [chloroplast] + 0.00747528 prot_G01199 [chloroplast] + 0.0106965 prot_G01588 [chloroplast] + 0.0170967 prot_G01639 [chloroplast] + 0.0033811 prot_G01664 [chloroplast] + 0.0266649 prot_G01698 [chloroplast] + 0.0144323 prot_P56761 [chloroplast] + 0.00342562 prot_P56779 [chloroplast] + 0.00150243 prot_P56781 [chloroplast] + 0.0025454 prot_P56782 [chloroplast] + 0.00239724 prot_P56790 [chloroplast] + 0.00163125 prot_P60129 [chloroplast] + 0.00139477 prot_P61839 [chloroplast] + 0.00161446 prot_P62095 [chloroplast] + 0.00152104 prot_P62100 [chloroplast] + 0.00138054 prot_P62109 [chloroplast] + 0.00172321 prot_P62113 [chloroplast] => O2, oxygen [chloroplast] + 4 H+, proton [thylakoidLumen] + 2 Plastoquinol-9 [chloroplast] | several | 1.10.3.9 | ATTanz_1_CG10360 and ATTanz_1_CG10540 and ATTanz_1_CG10930 and ATTanz_1_CG11260 and ATTanz_1_1G15490 and ATTanz_1_1G42390 and ATTanz_1_1G59910 and ATTanz_1_1G70640 and ATTanz_1_2G14190 and ATTanz_1_2G29960 and ATTanz_1_3G30260 and ATTanz_1_3G46540 and ATTanz_1_4G14150 and AtCg00070 and AtCg00080 and AtCg00220 and AtCg00270 and AtCg00300 and AtCg00550 and AtCg00560 and AtCg00570 and AtCg00580 and AtCg00690 and AtCg00700 | -
photosystem II | 2 H2O, water [chloroplast] + 4 H+, proton [chloroplast] + 4 Photon [chloroplast] + 2 Plastoquinone-9 [chloroplast] + 0.00847227 prot_G00024 [chloroplast] + 0.00585607 prot_G00137 [chloroplast] + 0.00852701 prot_G00232 [chloroplast] + 0.0043989 prot_G00284 [chloroplast] + 0.00411388 prot_G00503 [chloroplast] + 0.00354605 prot_G00579 [chloroplast] + 0.0105973 prot_G00800 [chloroplast] + 0.00334461 prot_G00816 [chloroplast] + 0.00747528 prot_G01199 [chloroplast] + 0.0162694 prot_G01576 [chloroplast] + 0.0106965 prot_G01588 [chloroplast] + 0.0266649 prot_G01698 [chloroplast] + 0.0033811 prot_G01722 [chloroplast] + 0.0144323 prot_P56761 [chloroplast] + 0.00342562 prot_P56779 [chloroplast] + 0.00150243 prot_P56781 [chloroplast] + 0.0025454 prot_P56782 [chloroplast] + 0.00239724 prot_P56790 [chloroplast] + 0.00163125 prot_P60129 [chloroplast] + 0.00139477 prot_P61839 [chloroplast] + 0.00161446 prot_P62095 [chloroplast] + 0.00152104 prot_P62100 [chloroplast] + 0.00138054 prot_P62109 [chloroplast] + 0.00172321 prot_P62113 [chloroplast] => O2, oxygen [chloroplast] + 4 H+, proton [thylakoidLumen] + 2 Plastoquinol-9 [chloroplast] | several | 1.10.3.9 | ATTanz_1_CG10360 and ATTanz_1_CG10540 and ATTanz_1_CG10730 and ATTanz_1_CG11460 and ATTanz_1_1G15490 and ATTanz_1_1G42390 and ATTanz_1_1G59910 and ATTanz_1_1G70640 and ATTanz_1_2G14190 and ATTanz_1_2G29960 and ATTanz_1_3G30260 and ATTanz_1_3G46540 and ATTanz_1_4G14150 and AtCg00070 and AtCg00080 and AtCg00220 and AtCg00270 and AtCg00300 and AtCg00550 and AtCg00560 and AtCg00570 and AtCg00580 and AtCg00690 and AtCg00700 | -
photosystem II | 2 H2O, water [chloroplast] + 4 H+, proton [chloroplast] + 4 Photon [chloroplast] + 2 Plastoquinone-9 [chloroplast] + 0.00847227 prot_G00024 [chloroplast] + 0.00585607 prot_G00137 [chloroplast] + 0.00852701 prot_G00232 [chloroplast] + 0.0043989 prot_G00284 [chloroplast] + 0.00411388 prot_G00503 [chloroplast] + 0.00354605 prot_G00579 [chloroplast] + 0.0105973 prot_G00800 [chloroplast] + 0.00334461 prot_G00816 [chloroplast] + 0.00747528 prot_G01199 [chloroplast] + 0.0162694 prot_G01576 [chloroplast] + 0.0106965 prot_G01588 [chloroplast] + 0.0033811 prot_G01684 [chloroplast] + 0.014829 prot_G01779 [chloroplast] + 0.0144323 prot_P56761 [chloroplast] + 0.00342562 prot_P56779 [chloroplast] + 0.00150243 prot_P56781 [chloroplast] + 0.0025454 prot_P56782 [chloroplast] + 0.00239724 prot_P56790 [chloroplast] + 0.00163125 prot_P60129 [chloroplast] + 0.00139477 prot_P61839 [chloroplast] + 0.00161446 prot_P62095 [chloroplast] + 0.00152104 prot_P62100 [chloroplast] + 0.00138054 prot_P62109 [chloroplast] + 0.00172321 prot_P62113 [chloroplast] => O2, oxygen [chloroplast] + 4 H+, proton [thylakoidLumen] + 2 Plastoquinol-9 [chloroplast] | several | 1.10.3.9 | ATTanz_1_CG10360 and ATTanz_1_CG10430 and ATTanz_1_CG10730 and ATTanz_1_CG11570 and ATTanz_1_1G15490 and ATTanz_1_1G42390 and ATTanz_1_1G59910 and ATTanz_1_1G70640 and ATTanz_1_2G14190 and ATTanz_1_2G29960 and ATTanz_1_3G30260 and ATTanz_1_3G46540 and ATTanz_1_4G14150 and AtCg00070 and AtCg00080 and AtCg00220 and AtCg00270 and AtCg00300 and AtCg00550 and AtCg00560 and AtCg00570 and AtCg00580 and AtCg00690 and AtCg00700 | -
photosystem II | 2 H2O, water [chloroplast] + 4 H+, proton [chloroplast] + 4 Photon [chloroplast] + 2 Plastoquinone-9 [chloroplast] + 0.00847227 prot_G00024 [chloroplast] + 0.00585607 prot_G00137 [chloroplast] + 0.00852701 prot_G00232 [chloroplast] + 0.0043989 prot_G00284 [chloroplast] + 0.00411388 prot_G00503 [chloroplast] + 0.00354605 prot_G00579 [chloroplast] + 0.0105973 prot_G00800 [chloroplast] + 0.00334461 prot_G00816 [chloroplast] + 0.00747528 prot_G01199 [chloroplast] + 0.0118793 prot_G01589 [chloroplast] + 0.0266649 prot_G01619 [chloroplast] + 0.0033811 prot_G01636 [chloroplast] + 0.0170967 prot_G01673 [chloroplast] + 0.0144323 prot_P56761 [chloroplast] + 0.00342562 prot_P56779 [chloroplast] + 0.00150243 prot_P56781 [chloroplast] + 0.0025454 prot_P56782 [chloroplast] + 0.00239724 prot_P56790 [chloroplast] + 0.00163125 prot_P60129 [chloroplast] + 0.00139477 prot_P61839 [chloroplast] + 0.00161446 prot_P62095 [chloroplast] + 0.00152104 prot_P62100 [chloroplast] + 0.00138054 prot_P62109 [chloroplast] + 0.00172321 prot_P62113 [chloroplast] => O2, oxygen [chloroplast] + 4 H+, proton [thylakoidLumen] + 2 Plastoquinol-9 [chloroplast] | several | 1.10.3.9 | ATTanz_1_CG10300 and ATTanz_1_CG10500 and ATTanz_1_CG11040 and ATTanz_1_CG11250 and ATTanz_1_1G15490 and ATTanz_1_1G42390 and ATTanz_1_1G59910 and ATTanz_1_1G70640 and ATTanz_1_2G14190 and ATTanz_1_2G29960 and ATTanz_1_3G30260 and ATTanz_1_3G46540 and ATTanz_1_4G14150 and AtCg00070 and AtCg00080 and AtCg00220 and AtCg00270 and AtCg00300 and AtCg00550 and AtCg00560 and AtCg00570 and AtCg00580 and AtCg00690 and AtCg00700 | -
photosystem II | 2 H2O, water [chloroplast] + 4 H+, proton [chloroplast] + 4 Photon [chloroplast] + 2 Plastoquinone-9 [chloroplast] + 0.00847227 prot_G00024 [chloroplast] + 0.00585607 prot_G00137 [chloroplast] + 0.00852701 prot_G00232 [chloroplast] + 0.0043989 prot_G00284 [chloroplast] + 0.00411388 prot_G00503 [chloroplast] + 0.00354605 prot_G00579 [chloroplast] + 0.0105973 prot_G00800 [chloroplast] + 0.00334461 prot_G00816 [chloroplast] + 0.00747528 prot_G01199 [chloroplast] + 0.0118793 prot_G01589 [chloroplast] + 0.0170967 prot_G01601 [chloroplast] + 0.0266649 prot_G01619 [chloroplast] + 0.0033811 prot_G01664 [chloroplast] + 0.0144323 prot_P56761 [chloroplast] + 0.00342562 prot_P56779 [chloroplast] + 0.00150243 prot_P56781 [chloroplast] + 0.0025454 prot_P56782 [chloroplast] + 0.00239724 prot_P56790 [chloroplast] + 0.00163125 prot_P60129 [chloroplast] + 0.00139477 prot_P61839 [chloroplast] + 0.00161446 prot_P62095 [chloroplast] + 0.00152104 prot_P62100 [chloroplast] + 0.00138054 prot_P62109 [chloroplast] + 0.00172321 prot_P62113 [chloroplast] => O2, oxygen [chloroplast] + 4 H+, proton [thylakoidLumen] + 2 Plastoquinol-9 [chloroplast] | several | 1.10.3.9 | ATTanz_1_CG10300 and ATTanz_1_CG10500 and ATTanz_1_CG11030 and ATTanz_1_CG11260 and ATTanz_1_1G15490 and ATTanz_1_1G42390 and ATTanz_1_1G59910 and ATTanz_1_1G70640 and ATTanz_1_2G14190 and ATTanz_1_2G29960 and ATTanz_1_3G30260 and ATTanz_1_3G46540 and ATTanz_1_4G14150 and AtCg00070 and AtCg00080 and AtCg00220 and AtCg00270 and AtCg00300 and AtCg00550 and AtCg00560 and AtCg00570 and AtCg00580 and AtCg00690 and AtCg00700 | -
photosystem II | 2 H2O, water [chloroplast] + 4 H+, proton [chloroplast] + 4 Photon [chloroplast] + 2 Plastoquinone-9 [chloroplast] + 0.00847227 prot_G00024 [chloroplast] + 0.00585607 prot_G00137 [chloroplast] + 0.00852701 prot_G00232 [chloroplast] + 0.0043989 prot_G00284 [chloroplast] + 0.00411388 prot_G00503 [chloroplast] + 0.00354605 prot_G00579 [chloroplast] + 0.0105973 prot_G00800 [chloroplast] + 0.00334461 prot_G00816 [chloroplast] + 0.00747528 prot_G01199 [chloroplast] + 0.0033811 prot_G01568 [chloroplast] + 0.0118793 prot_G01589 [chloroplast] + 0.0266649 prot_G01619 [chloroplast] + 0.0167511 prot_G01767 [chloroplast] + 0.0144323 prot_P56761 [chloroplast] + 0.00342562 prot_P56779 [chloroplast] + 0.00150243 prot_P56781 [chloroplast] + 0.0025454 prot_P56782 [chloroplast] + 0.00239724 prot_P56790 [chloroplast] + 0.00163125 prot_P60129 [chloroplast] + 0.00139477 prot_P61839 [chloroplast] + 0.00161446 prot_P62095 [chloroplast] + 0.00152104 prot_P62100 [chloroplast] + 0.00138054 prot_P62109 [chloroplast] + 0.00172321 prot_P62113 [chloroplast] => O2, oxygen [chloroplast] + 4 H+, proton [thylakoidLumen] + 2 Plastoquinol-9 [chloroplast] | several | 1.10.3.9 | ATTanz_1_CG10300 and ATTanz_1_CG10500 and ATTanz_1_CG10940 and ATTanz_1_CG11350 and ATTanz_1_1G15490 and ATTanz_1_1G42390 and ATTanz_1_1G59910 and ATTanz_1_1G70640 and ATTanz_1_2G14190 and ATTanz_1_2G29960 and ATTanz_1_3G30260 and ATTanz_1_3G46540 and ATTanz_1_4G14150 and AtCg00070 and AtCg00080 and AtCg00220 and AtCg00270 and AtCg00300 and AtCg00550 and AtCg00560 and AtCg00570 and AtCg00580 and AtCg00690 and AtCg00700 | -
photosystem II | 2 H2O, water [chloroplast] + 4 H+, proton [chloroplast] + 4 Photon [chloroplast] + 2 Plastoquinone-9 [chloroplast] + 0.00847227 prot_G00024 [chloroplast] + 0.00585607 prot_G00137 [chloroplast] + 0.00852701 prot_G00232 [chloroplast] + 0.0043989 prot_G00284 [chloroplast] + 0.00411388 prot_G00503 [chloroplast] + 0.00354605 prot_G00579 [chloroplast] + 0.0105973 prot_G00800 [chloroplast] + 0.00334461 prot_G00816 [chloroplast] + 0.00747528 prot_G01199 [chloroplast] + 0.0118793 prot_G01589 [chloroplast] + 0.0266649 prot_G01619 [chloroplast] + 0.0170967 prot_G01639 [chloroplast] + 0.0033811 prot_G01765 [chloroplast] + 0.0144323 prot_P56761 [chloroplast] + 0.00342562 prot_P56779 [chloroplast] + 0.00150243 prot_P56781 [chloroplast] + 0.0025454 prot_P56782 [chloroplast] + 0.00239724 prot_P56790 [chloroplast] + 0.00163125 prot_P60129 [chloroplast] + 0.00139477 prot_P61839 [chloroplast] + 0.00161446 prot_P62095 [chloroplast] + 0.00152104 prot_P62100 [chloroplast] + 0.00138054 prot_P62109 [chloroplast] + 0.00172321 prot_P62113 [chloroplast] => O2, oxygen [chloroplast] + 4 H+, proton [thylakoidLumen] + 2 Plastoquinol-9 [chloroplast] | several | 1.10.3.9 | ATTanz_1_CG10300 and ATTanz_1_CG10500 and ATTanz_1_CG10930 and ATTanz_1_CG11360 and ATTanz_1_1G15490 and ATTanz_1_1G42390 and ATTanz_1_1G59910 and ATTanz_1_1G70640 and ATTanz_1_2G14190 and ATTanz_1_2G29960 and ATTanz_1_3G30260 and ATTanz_1_3G46540 and ATTanz_1_4G14150 and AtCg00070 and AtCg00080 and AtCg00220 and AtCg00270 and AtCg00300 and AtCg00550 and AtCg00560 and AtCg00570 and AtCg00580 and AtCg00690 and AtCg00700 | -
photosystem II | 2 H2O, water [chloroplast] + 4 H+, proton [chloroplast] + 4 Photon [chloroplast] + 2 Plastoquinone-9 [chloroplast] + 0.00847227 prot_G00024 [chloroplast] + 0.00585607 prot_G00137 [chloroplast] + 0.00852701 prot_G00232 [chloroplast] + 0.0043989 prot_G00284 [chloroplast] + 0.00411388 prot_G00503 [chloroplast] + 0.00354605 prot_G00579 [chloroplast] + 0.0105973 prot_G00800 [chloroplast] + 0.00334461 prot_G00816 [chloroplast] + 0.00747528 prot_G01199 [chloroplast] + 0.0266649 prot_G01696 [chloroplast] + 0.0118793 prot_G01706 [chloroplast] + 0.0170967 prot_G01717 [chloroplast] + 0.0033811 prot_G01740 [chloroplast] + 0.0144323 prot_P56761 [chloroplast] + 0.00342562 prot_P56779 [chloroplast] + 0.00150243 prot_P56781 [chloroplast] + 0.0025454 prot_P56782 [chloroplast] + 0.00239724 prot_P56790 [chloroplast] + 0.00163125 prot_P60129 [chloroplast] + 0.00139477 prot_P61839 [chloroplast] + 0.00161446 prot_P62095 [chloroplast] + 0.00152104 prot_P62100 [chloroplast] + 0.00138054 prot_P62109 [chloroplast] + 0.00172321 prot_P62113 [chloroplast] => O2, oxygen [chloroplast] + 4 H+, proton [thylakoidLumen] + 2 Plastoquinol-9 [chloroplast] | several | 1.10.3.9 | ATTanz_1_CG10190 and ATTanz_1_CG10590 and ATTanz_1_CG11150 and ATTanz_1_CG11160 and ATTanz_1_1G15490 and ATTanz_1_1G42390 and ATTanz_1_1G59910 and ATTanz_1_1G70640 and ATTanz_1_2G14190 and ATTanz_1_2G29960 and ATTanz_1_3G30260 and ATTanz_1_3G46540 and ATTanz_1_4G14150 and AtCg00070 and AtCg00080 and AtCg00220 and AtCg00270 and AtCg00300 and AtCg00550 and AtCg00560 and AtCg00570 and AtCg00580 and AtCg00690 and AtCg00700 | -
photosystem II | 2 H2O, water [chloroplast] + 4 H+, proton [chloroplast] + 4 Photon [chloroplast] + 2 Plastoquinone-9 [chloroplast] + 0.00847227 prot_G00024 [chloroplast] + 0.00585607 prot_G00137 [chloroplast] + 0.00852701 prot_G00232 [chloroplast] + 0.0043989 prot_G00284 [chloroplast] + 0.00411388 prot_G00503 [chloroplast] + 0.00354605 prot_G00579 [chloroplast] + 0.0105973 prot_G00800 [chloroplast] + 0.00334461 prot_G00816 [chloroplast] + 0.00747528 prot_G01199 [chloroplast] + 0.0118793 prot_G01575 [chloroplast] + 0.0033811 prot_G01636 [chloroplast] + 0.0266649 prot_G01696 [chloroplast] + 0.0167511 prot_G01767 [chloroplast] + 0.0144323 prot_P56761 [chloroplast] + 0.00342562 prot_P56779 [chloroplast] + 0.00150243 prot_P56781 [chloroplast] + 0.0025454 prot_P56782 [chloroplast] + 0.00239724 prot_P56790 [chloroplast] + 0.00163125 prot_P60129 [chloroplast] + 0.00139477 prot_P61839 [chloroplast] + 0.00161446 prot_P62095 [chloroplast] + 0.00152104 prot_P62100 [chloroplast] + 0.00138054 prot_P62109 [chloroplast] + 0.00172321 prot_P62113 [chloroplast] => O2, oxygen [chloroplast] + 4 H+, proton [thylakoidLumen] + 2 Plastoquinol-9 [chloroplast] | several | 1.10.3.9 | ATTanz_1_CG10110 and ATTanz_1_CG10590 and ATTanz_1_CG11040 and ATTanz_1_CG11350 and ATTanz_1_1G15490 and ATTanz_1_1G42390 and ATTanz_1_1G59910 and ATTanz_1_1G70640 and ATTanz_1_2G14190 and ATTanz_1_2G29960 and ATTanz_1_3G30260 and ATTanz_1_3G46540 and ATTanz_1_4G14150 and AtCg00070 and AtCg00080 and AtCg00220 and AtCg00270 and AtCg00300 and AtCg00550 and AtCg00560 and AtCg00570 and AtCg00580 and AtCg00690 and AtCg00700 | -
photosystem II | 2 H2O, water [chloroplast] + 4 H+, proton [chloroplast] + 4 Photon [chloroplast] + 2 Plastoquinone-9 [chloroplast] + 0.00847227 prot_G00024 [chloroplast] + 0.00585607 prot_G00137 [chloroplast] + 0.00852701 prot_G00232 [chloroplast] + 0.0043989 prot_G00284 [chloroplast] + 0.00411388 prot_G00503 [chloroplast] + 0.00354605 prot_G00579 [chloroplast] + 0.0105973 prot_G00800 [chloroplast] + 0.00334461 prot_G00816 [chloroplast] + 0.00747528 prot_G01199 [chloroplast] + 0.0118793 prot_G01575 [chloroplast] + 0.0170967 prot_G01601 [chloroplast] + 0.0266649 prot_G01696 [chloroplast] + 0.0033811 prot_G01765 [chloroplast] + 0.0144323 prot_P56761 [chloroplast] + 0.00342562 prot_P56779 [chloroplast] + 0.00150243 prot_P56781 [chloroplast] + 0.0025454 prot_P56782 [chloroplast] + 0.00239724 prot_P56790 [chloroplast] + 0.00163125 prot_P60129 [chloroplast] + 0.00139477 prot_P61839 [chloroplast] + 0.00161446 prot_P62095 [chloroplast] + 0.00152104 prot_P62100 [chloroplast] + 0.00138054 prot_P62109 [chloroplast] + 0.00172321 prot_P62113 [chloroplast] => O2, oxygen [chloroplast] + 4 H+, proton [thylakoidLumen] + 2 Plastoquinol-9 [chloroplast] | several | 1.10.3.9 | ATTanz_1_CG10110 and ATTanz_1_CG10590 and ATTanz_1_CG11030 and ATTanz_1_CG11360 and ATTanz_1_1G15490 and ATTanz_1_1G42390 and ATTanz_1_1G59910 and ATTanz_1_1G70640 and ATTanz_1_2G14190 and ATTanz_1_2G29960 and ATTanz_1_3G30260 and ATTanz_1_3G46540 and ATTanz_1_4G14150 and AtCg00070 and AtCg00080 and AtCg00220 and AtCg00270 and AtCg00300 and AtCg00550 and AtCg00560 and AtCg00570 and AtCg00580 and AtCg00690 and AtCg00700 | -
photosystem II | 2 H2O, water [chloroplast] + 4 H+, proton [chloroplast] + 4 Photon [chloroplast] + 2 Plastoquinone-9 [chloroplast] + 0.00847227 prot_G00024 [chloroplast] + 0.00585607 prot_G00137 [chloroplast] + 0.00852701 prot_G00232 [chloroplast] + 0.0043989 prot_G00284 [chloroplast] + 0.00411388 prot_G00503 [chloroplast] + 0.00354605 prot_G00579 [chloroplast] + 0.00334461 prot_G00816 [chloroplast] + 0.00721216 prot_G01079 [chloroplast] + 0.0106338 prot_G01365 [chloroplast] + 0.0118793 prot_G01575 [chloroplast] + 0.0170967 prot_G01673 [chloroplast] + 0.0033811 prot_G01684 [chloroplast] + 0.014829 prot_G01779 [chloroplast] + 0.0144323 prot_P56761 [chloroplast] + 0.00342562 prot_P56779 [chloroplast] + 0.00150243 prot_P56781 [chloroplast] + 0.0025454 prot_P56782 [chloroplast] + 0.00239724 prot_P56790 [chloroplast] + 0.00163125 prot_P60129 [chloroplast] + 0.00139477 prot_P61839 [chloroplast] + 0.00161446 prot_P62095 [chloroplast] + 0.00152104 prot_P62100 [chloroplast] + 0.00138054 prot_P62109 [chloroplast] + 0.00172321 prot_P62113 [chloroplast] => O2, oxygen [chloroplast] + 4 H+, proton [thylakoidLumen] + 2 Plastoquinol-9 [chloroplast] | several | 1.10.3.9 | ATTanz_1_CG10110 and ATTanz_1_CG10430 and ATTanz_1_CG11250 and ATTanz_1_CG11570 and ATTanz_1_1G15490 and ATTanz_1_1G42390 and ATTanz_1_1G59910 and ATTanz_1_1G70640 and ATTanz_1_2G14190 and ATTanz_1_2G29960 and ATTanz_1_3G30260 and ATTanz_1_4G28350 and ATTanz_1_5G66040 and AtCg00070 and AtCg00080 and AtCg00220 and AtCg00270 and AtCg00300 and AtCg00550 and AtCg00560 and AtCg00570 and AtCg00580 and AtCg00690 and AtCg00700 | -
photosystem II | 2 H2O, water [chloroplast] + 4 H+, proton [chloroplast] + 4 Photon [chloroplast] + 2 Plastoquinone-9 [chloroplast] + 0.00847227 prot_G00024 [chloroplast] + 0.00585607 prot_G00137 [chloroplast] + 0.00852701 prot_G00232 [chloroplast] + 0.0043989 prot_G00284 [chloroplast] + 0.00411388 prot_G00503 [chloroplast] + 0.00354605 prot_G00579 [chloroplast] + 0.0105973 prot_G00800 [chloroplast] + 0.00334461 prot_G00816 [chloroplast] + 0.00747528 prot_G01199 [chloroplast] + 0.0033811 prot_G01568 [chloroplast] + 0.0118793 prot_G01575 [chloroplast] + 0.0266649 prot_G01696 [chloroplast] + 0.0170967 prot_G01731 [chloroplast] + 0.0144323 prot_P56761 [chloroplast] + 0.00342562 prot_P56779 [chloroplast] + 0.00150243 prot_P56781 [chloroplast] + 0.0025454 prot_P56782 [chloroplast] + 0.00239724 prot_P56790 [chloroplast] + 0.00163125 prot_P60129 [chloroplast] + 0.00139477 prot_P61839 [chloroplast] + 0.00161446 prot_P62095 [chloroplast] + 0.00152104 prot_P62100 [chloroplast] + 0.00138054 prot_P62109 [chloroplast] + 0.00172321 prot_P62113 [chloroplast] => O2, oxygen [chloroplast] + 4 H+, proton [thylakoidLumen] + 2 Plastoquinol-9 [chloroplast] | several | 1.10.3.9 | ATTanz_1_CG10110 and ATTanz_1_CG10590 and ATTanz_1_CG10940 and ATTanz_1_CG11450 and ATTanz_1_1G15490 and ATTanz_1_1G42390 and ATTanz_1_1G59910 and ATTanz_1_1G70640 and ATTanz_1_2G14190 and ATTanz_1_2G29960 and ATTanz_1_3G30260 and ATTanz_1_3G46540 and ATTanz_1_4G14150 and AtCg00070 and AtCg00080 and AtCg00220 and AtCg00270 and AtCg00300 and AtCg00550 and AtCg00560 and AtCg00570 and AtCg00580 and AtCg00690 and AtCg00700 | -
photosystem II | 2 H2O, water [chloroplast] + 4 H+, proton [chloroplast] + 4 Photon [chloroplast] + 2 Plastoquinone-9 [chloroplast] + 0.00847227 prot_G00024 [chloroplast] + 0.00585607 prot_G00137 [chloroplast] + 0.00852701 prot_G00232 [chloroplast] + 0.0043989 prot_G00284 [chloroplast] + 0.00411388 prot_G00503 [chloroplast] + 0.00354605 prot_G00579 [chloroplast] + 0.0105973 prot_G00800 [chloroplast] + 0.00334461 prot_G00816 [chloroplast] + 0.00747528 prot_G01199 [chloroplast] + 0.0118793 prot_G01575 [chloroplast] + 0.0170967 prot_G01639 [chloroplast] + 0.0266649 prot_G01696 [chloroplast] + 0.0033811 prot_G01722 [chloroplast] + 0.0144323 prot_P56761 [chloroplast] + 0.00342562 prot_P56779 [chloroplast] + 0.00150243 prot_P56781 [chloroplast] + 0.0025454 prot_P56782 [chloroplast] + 0.00239724 prot_P56790 [chloroplast] + 0.00163125 prot_P60129 [chloroplast] + 0.00139477 prot_P61839 [chloroplast] + 0.00161446 prot_P62095 [chloroplast] + 0.00152104 prot_P62100 [chloroplast] + 0.00138054 prot_P62109 [chloroplast] + 0.00172321 prot_P62113 [chloroplast] => O2, oxygen [chloroplast] + 4 H+, proton [thylakoidLumen] + 2 Plastoquinol-9 [chloroplast] | several | 1.10.3.9 | ATTanz_1_CG10110 and ATTanz_1_CG10590 and ATTanz_1_CG10930 and ATTanz_1_CG11460 and ATTanz_1_1G15490 and ATTanz_1_1G42390 and ATTanz_1_1G59910 and ATTanz_1_1G70640 and ATTanz_1_2G14190 and ATTanz_1_2G29960 and ATTanz_1_3G30260 and ATTanz_1_3G46540 and ATTanz_1_4G14150 and AtCg00070 and AtCg00080 and AtCg00220 and AtCg00270 and AtCg00300 and AtCg00550 and AtCg00560 and AtCg00570 and AtCg00580 and AtCg00690 and AtCg00700 | -
photosystem II | 2 H2O, water [chloroplast] + 4 H+, proton [chloroplast] + 4 Photon [chloroplast] + 2 Plastoquinone-9 [chloroplast] + 0.00847227 prot_G00024 [chloroplast] + 0.00585607 prot_G00137 [chloroplast] + 0.00852701 prot_G00232 [chloroplast] + 0.0043989 prot_G00284 [chloroplast] + 0.00411388 prot_G00503 [chloroplast] + 0.00354605 prot_G00579 [chloroplast] + 0.0105973 prot_G00800 [chloroplast] + 0.00334461 prot_G00816 [chloroplast] + 0.00747528 prot_G01199 [chloroplast] + 0.0033811 prot_G01664 [chloroplast] + 0.0170967 prot_G01673 [chloroplast] + 0.0266649 prot_G01698 [chloroplast] + 0.0118793 prot_G01726 [chloroplast] + 0.0144323 prot_P56761 [chloroplast] + 0.00342562 prot_P56779 [chloroplast] + 0.00150243 prot_P56781 [chloroplast] + 0.0025454 prot_P56782 [chloroplast] + 0.00239724 prot_P56790 [chloroplast] + 0.00163125 prot_P60129 [chloroplast] + 0.00139477 prot_P61839 [chloroplast] + 0.00161446 prot_P62095 [chloroplast] + 0.00152104 prot_P62100 [chloroplast] + 0.00138054 prot_P62109 [chloroplast] + 0.00172321 prot_P62113 [chloroplast] => O2, oxygen [chloroplast] + 4 H+, proton [thylakoidLumen] + 2 Plastoquinol-9 [chloroplast] | several | 1.10.3.9 | ATTanz_1_CG10040 and ATTanz_1_CG10540 and ATTanz_1_CG11250 and ATTanz_1_CG11260 and ATTanz_1_1G15490 and ATTanz_1_1G42390 and ATTanz_1_1G59910 and ATTanz_1_1G70640 and ATTanz_1_2G14190 and ATTanz_1_2G29960 and ATTanz_1_3G30260 and ATTanz_1_3G46540 and ATTanz_1_4G14150 and AtCg00070 and AtCg00080 and AtCg00220 and AtCg00270 and AtCg00300 and AtCg00550 and AtCg00560 and AtCg00570 and AtCg00580 and AtCg00690 and AtCg00700 | -
photosystem II | 2 H2O, water [chloroplast] + 4 H+, proton [chloroplast] + 4 Photon [chloroplast] + 2 Plastoquinone-9 [chloroplast] + 0.00847227 prot_G00024 [chloroplast] + 0.00585607 prot_G00137 [chloroplast] + 0.00852701 prot_G00232 [chloroplast] + 0.0043989 prot_G00284 [chloroplast] + 0.00411388 prot_G00503 [chloroplast] + 0.00354605 prot_G00579 [chloroplast] + 0.0105973 prot_G00800 [chloroplast] + 0.00334461 prot_G00816 [chloroplast] + 0.00747528 prot_G01199 [chloroplast] + 0.0266649 prot_G01698 [chloroplast] + 0.0118793 prot_G01726 [chloroplast] + 0.0033811 prot_G01740 [chloroplast] + 0.0167511 prot_G01767 [chloroplast] + 0.0144323 prot_P56761 [chloroplast] + 0.00342562 prot_P56779 [chloroplast] + 0.00150243 prot_P56781 [chloroplast] + 0.0025454 prot_P56782 [chloroplast] + 0.00239724 prot_P56790 [chloroplast] + 0.00163125 prot_P60129 [chloroplast] + 0.00139477 prot_P61839 [chloroplast] + 0.00161446 prot_P62095 [chloroplast] + 0.00152104 prot_P62100 [chloroplast] + 0.00138054 prot_P62109 [chloroplast] + 0.00172321 prot_P62113 [chloroplast] => O2, oxygen [chloroplast] + 4 H+, proton [thylakoidLumen] + 2 Plastoquinol-9 [chloroplast] | several | 1.10.3.9 | ATTanz_1_CG10040 and ATTanz_1_CG10540 and ATTanz_1_CG11160 and ATTanz_1_CG11350 and ATTanz_1_1G15490 and ATTanz_1_1G42390 and ATTanz_1_1G59910 and ATTanz_1_1G70640 and ATTanz_1_2G14190 and ATTanz_1_2G29960 and ATTanz_1_3G30260 and ATTanz_1_3G46540 and ATTanz_1_4G14150 and AtCg00070 and AtCg00080 and AtCg00220 and AtCg00270 and AtCg00300 and AtCg00550 and AtCg00560 and AtCg00570 and AtCg00580 and AtCg00690 and AtCg00700 | -
photosystem II | 2 H2O, water [chloroplast] + 4 H+, proton [chloroplast] + 4 Photon [chloroplast] + 2 Plastoquinone-9 [chloroplast] + 0.00847227 prot_G00024 [chloroplast] + 0.00585607 prot_G00137 [chloroplast] + 0.00852701 prot_G00232 [chloroplast] + 0.0043989 prot_G00284 [chloroplast] + 0.00411388 prot_G00503 [chloroplast] + 0.00354605 prot_G00579 [chloroplast] + 0.0105973 prot_G00800 [chloroplast] + 0.00334461 prot_G00816 [chloroplast] + 0.00747528 prot_G01199 [chloroplast] + 0.0266649 prot_G01698 [chloroplast] + 0.0170967 prot_G01717 [chloroplast] + 0.0118793 prot_G01726 [chloroplast] + 0.0033811 prot_G01765 [chloroplast] + 0.0144323 prot_P56761 [chloroplast] + 0.00342562 prot_P56779 [chloroplast] + 0.00150243 prot_P56781 [chloroplast] + 0.0025454 prot_P56782 [chloroplast] + 0.00239724 prot_P56790 [chloroplast] + 0.00163125 prot_P60129 [chloroplast] + 0.00139477 prot_P61839 [chloroplast] + 0.00161446 prot_P62095 [chloroplast] + 0.00152104 prot_P62100 [chloroplast] + 0.00138054 prot_P62109 [chloroplast] + 0.00172321 prot_P62113 [chloroplast] => O2, oxygen [chloroplast] + 4 H+, proton [thylakoidLumen] + 2 Plastoquinol-9 [chloroplast] | several | 1.10.3.9 | ATTanz_1_CG10040 and ATTanz_1_CG10540 and ATTanz_1_CG11150 and ATTanz_1_CG11360 and ATTanz_1_1G15490 and ATTanz_1_1G42390 and ATTanz_1_1G59910 and ATTanz_1_1G70640 and ATTanz_1_2G14190 and ATTanz_1_2G29960 and ATTanz_1_3G30260 and ATTanz_1_3G46540 and ATTanz_1_4G14150 and AtCg00070 and AtCg00080 and AtCg00220 and AtCg00270 and AtCg00300 and AtCg00550 and AtCg00560 and AtCg00570 and AtCg00580 and AtCg00690 and AtCg00700 | -
photosystem II | 2 H2O, water [chloroplast] + 4 H+, proton [chloroplast] + 4 Photon [chloroplast] + 2 Plastoquinone-9 [chloroplast] + 0.00847227 prot_G00024 [chloroplast] + 0.00585607 prot_G00137 [chloroplast] + 0.00852701 prot_G00232 [chloroplast] + 0.0043989 prot_G00284 [chloroplast] + 0.00411388 prot_G00503 [chloroplast] + 0.00354605 prot_G00579 [chloroplast] + 0.0105973 prot_G00800 [chloroplast] + 0.00334461 prot_G00816 [chloroplast] + 0.00747528 prot_G01199 [chloroplast] + 0.0106965 prot_G01588 [chloroplast] + 0.0033811 prot_G01636 [chloroplast] + 0.0170967 prot_G01673 [chloroplast] + 0.014829 prot_G01779 [chloroplast] + 0.0144323 prot_P56761 [chloroplast] + 0.00342562 prot_P56779 [chloroplast] + 0.00150243 prot_P56781 [chloroplast] + 0.0025454 prot_P56782 [chloroplast] + 0.00239724 prot_P56790 [chloroplast] + 0.00163125 prot_P60129 [chloroplast] + 0.00139477 prot_P61839 [chloroplast] + 0.00161446 prot_P62095 [chloroplast] + 0.00152104 prot_P62100 [chloroplast] + 0.00138054 prot_P62109 [chloroplast] + 0.00172321 prot_P62113 [chloroplast] => O2, oxygen [chloroplast] + 4 H+, proton [thylakoidLumen] + 2 Plastoquinol-9 [chloroplast] | several | 1.10.3.9 | ATTanz_1_CG10360 and ATTanz_1_CG10430 and ATTanz_1_CG11040 and ATTanz_1_CG11250 and ATTanz_1_1G15490 and ATTanz_1_1G42390 and ATTanz_1_1G59910 and ATTanz_1_1G70640 and ATTanz_1_2G14190 and ATTanz_1_2G29960 and ATTanz_1_3G30260 and ATTanz_1_3G46540 and ATTanz_1_4G14150 and AtCg00070 and AtCg00080 and AtCg00220 and AtCg00270 and AtCg00300 and AtCg00550 and AtCg00560 and AtCg00570 and AtCg00580 and AtCg00690 and AtCg00700 | -
photosystem II | 2 H2O, water [chloroplast] + 4 H+, proton [chloroplast] + 4 Photon [chloroplast] + 2 Plastoquinone-9 [chloroplast] + 0.00847227 prot_G00024 [chloroplast] + 0.00585607 prot_G00137 [chloroplast] + 0.00852701 prot_G00232 [chloroplast] + 0.0043989 prot_G00284 [chloroplast] + 0.00411388 prot_G00503 [chloroplast] + 0.00354605 prot_G00579 [chloroplast] + 0.0105973 prot_G00800 [chloroplast] + 0.00334461 prot_G00816 [chloroplast] + 0.00747528 prot_G01199 [chloroplast] + 0.0106965 prot_G01588 [chloroplast] + 0.0170967 prot_G01601 [chloroplast] + 0.0033811 prot_G01664 [chloroplast] + 0.014829 prot_G01779 [chloroplast] + 0.0144323 prot_P56761 [chloroplast] + 0.00342562 prot_P56779 [chloroplast] + 0.00150243 prot_P56781 [chloroplast] + 0.0025454 prot_P56782 [chloroplast] + 0.00239724 prot_P56790 [chloroplast] + 0.00163125 prot_P60129 [chloroplast] + 0.00139477 prot_P61839 [chloroplast] + 0.00161446 prot_P62095 [chloroplast] + 0.00152104 prot_P62100 [chloroplast] + 0.00138054 prot_P62109 [chloroplast] + 0.00172321 prot_P62113 [chloroplast] => O2, oxygen [chloroplast] + 4 H+, proton [thylakoidLumen] + 2 Plastoquinol-9 [chloroplast] | several | 1.10.3.9 | ATTanz_1_CG10360 and ATTanz_1_CG10430 and ATTanz_1_CG11030 and ATTanz_1_CG11260 and ATTanz_1_1G15490 and ATTanz_1_1G42390 and ATTanz_1_1G59910 and ATTanz_1_1G70640 and ATTanz_1_2G14190 and ATTanz_1_2G29960 and ATTanz_1_3G30260 and ATTanz_1_3G46540 and ATTanz_1_4G14150 and AtCg00070 and AtCg00080 and AtCg00220 and AtCg00270 and AtCg00300 and AtCg00550 and AtCg00560 and AtCg00570 and AtCg00580 and AtCg00690 and AtCg00700 | -
photosystem II | 2 H2O, water [chloroplast] + 4 H+, proton [chloroplast] + 4 Photon [chloroplast] + 2 Plastoquinone-9 [chloroplast] + 0.00847227 prot_G00024 [chloroplast] + 0.00585607 prot_G00137 [chloroplast] + 0.00852701 prot_G00232 [chloroplast] + 0.0043989 prot_G00284 [chloroplast] + 0.00411388 prot_G00503 [chloroplast] + 0.00354605 prot_G00579 [chloroplast] + 0.0105973 prot_G00800 [chloroplast] + 0.00334461 prot_G00816 [chloroplast] + 0.00747528 prot_G01199 [chloroplast] + 0.0033811 prot_G01568 [chloroplast] + 0.0106965 prot_G01588 [chloroplast] + 0.0167511 prot_G01767 [chloroplast] + 0.014829 prot_G01779 [chloroplast] + 0.0144323 prot_P56761 [chloroplast] + 0.00342562 prot_P56779 [chloroplast] + 0.00150243 prot_P56781 [chloroplast] + 0.0025454 prot_P56782 [chloroplast] + 0.00239724 prot_P56790 [chloroplast] + 0.00163125 prot_P60129 [chloroplast] + 0.00139477 prot_P61839 [chloroplast] + 0.00161446 prot_P62095 [chloroplast] + 0.00152104 prot_P62100 [chloroplast] + 0.00138054 prot_P62109 [chloroplast] + 0.00172321 prot_P62113 [chloroplast] => O2, oxygen [chloroplast] + 4 H+, proton [thylakoidLumen] + 2 Plastoquinol-9 [chloroplast] | several | 1.10.3.9 | ATTanz_1_CG10360 and ATTanz_1_CG10430 and ATTanz_1_CG10940 and ATTanz_1_CG11350 and ATTanz_1_1G15490 and ATTanz_1_1G42390 and ATTanz_1_1G59910 and ATTanz_1_1G70640 and ATTanz_1_2G14190 and ATTanz_1_2G29960 and ATTanz_1_3G30260 and ATTanz_1_3G46540 and ATTanz_1_4G14150 and AtCg00070 and AtCg00080 and AtCg00220 and AtCg00270 and AtCg00300 and AtCg00550 and AtCg00560 and AtCg00570 and AtCg00580 and AtCg00690 and AtCg00700 | -
photosystem II | 2 H2O, water [chloroplast] + 4 H+, proton [chloroplast] + 4 Photon [chloroplast] + 2 Plastoquinone-9 [chloroplast] + 0.00847227 prot_G00024 [chloroplast] + 0.00585607 prot_G00137 [chloroplast] + 0.00852701 prot_G00232 [chloroplast] + 0.0043989 prot_G00284 [chloroplast] + 0.00411388 prot_G00503 [chloroplast] + 0.00354605 prot_G00579 [chloroplast] + 0.0105973 prot_G00800 [chloroplast] + 0.00334461 prot_G00816 [chloroplast] + 0.00747528 prot_G01199 [chloroplast] + 0.0106965 prot_G01588 [chloroplast] + 0.0170967 prot_G01639 [chloroplast] + 0.0033811 prot_G01765 [chloroplast] + 0.014829 prot_G01779 [chloroplast] + 0.0144323 prot_P56761 [chloroplast] + 0.00342562 prot_P56779 [chloroplast] + 0.00150243 prot_P56781 [chloroplast] + 0.0025454 prot_P56782 [chloroplast] + 0.00239724 prot_P56790 [chloroplast] + 0.00163125 prot_P60129 [chloroplast] + 0.00139477 prot_P61839 [chloroplast] + 0.00161446 prot_P62095 [chloroplast] + 0.00152104 prot_P62100 [chloroplast] + 0.00138054 prot_P62109 [chloroplast] + 0.00172321 prot_P62113 [chloroplast] => O2, oxygen [chloroplast] + 4 H+, proton [thylakoidLumen] + 2 Plastoquinol-9 [chloroplast] | several | 1.10.3.9 | ATTanz_1_CG10360 and ATTanz_1_CG10430 and ATTanz_1_CG10930 and ATTanz_1_CG11360 and ATTanz_1_1G15490 and ATTanz_1_1G42390 and ATTanz_1_1G59910 and ATTanz_1_1G70640 and ATTanz_1_2G14190 and ATTanz_1_2G29960 and ATTanz_1_3G30260 and ATTanz_1_3G46540 and ATTanz_1_4G14150 and AtCg00070 and AtCg00080 and AtCg00220 and AtCg00270 and AtCg00300 and AtCg00550 and AtCg00560 and AtCg00570 and AtCg00580 and AtCg00690 and AtCg00700 | -

Subsystem: Lightreactions